A KEGG organism pathway
Organism: Chlorobaculum tepidum (Prokaryotes > Bacteria > Chlorobiota > Chlorobaculum)
Genes are placed on KEGG's reference pathway by orthology. The organism may not use every step.

## Reaction sequence 1
1. Acetyl-[acyl-carrier protein] + Malonyl-[acyl-carrier protein] => Acetoacetyl-[acp]. Acetyl-[acyl-carrier protein] + Malonyl-[acyl-carrier protein] <=> Acetoacetyl-[acp] + CO2 + Acyl-carrier protein (R04355, EC 2.3.1.179). Catalysed by 3-oxoacyl-[acyl-carrier-protein] synthase II: fabF (CT2118).
2. Acetoacetyl-[acp] => (3R)-3-Hydroxybutanoyl-[acyl-carrier protein]. (3R)-3-Hydroxybutanoyl-[acyl-carrier protein] + NADP+ <=> Acetoacetyl-[acp] + NADPH + H+ (R04533, EC 1.1.1.100). Catalysed by 3-oxoacyl-[acyl-carrier protein] reductase: fabG (CT2116).
3. (3R)-3-Hydroxybutanoyl-[acyl-carrier protein] => But-2-enoyl-[acyl-carrier protein]. (3R)-3-Hydroxybutanoyl-[acyl-carrier protein] <=> But-2-enoyl-[acyl-carrier protein] + H2O (R04428, EC 4.2.1.59). Catalysed by UDP-3-O-[3-hydroxymyristoyl] N-acetylglucosamine deacetylase / 3-hydroxyacyl-[acyl-carrier-protein] dehydratase: lpxC_fabZ (CT1662).
4. But-2-enoyl-[acyl-carrier protein] => Butyryl-[acp]. Butyryl-[acp] + NAD+ <=> But-2-enoyl-[acyl-carrier protein] + NADH + H+ (R04429, EC 1.3.1.9). Catalysed by enoyl-[acyl-carrier protein] reductase I: fabI (CT0350). Alternatively: Butyryl-[acp] + NADP+ <=> But-2-enoyl-[acyl-carrier protein] + NADPH + H+ (R04430, EC 1.3.1.10). Catalysed by enoyl-[acyl-carrier protein] reductase I: fabI.
5. Butyryl-[acp] + Malonyl-[acyl-carrier protein] => 3-Oxohexanoyl-[acp]. Butyryl-[acp] + Malonyl-[acyl-carrier protein] <=> 3-Oxohexanoyl-[acp] + CO2 + Acyl-carrier protein (R04952, EC 2.3.1.179). Catalysed by 3-oxoacyl-[acyl-carrier-protein] synthase II: fabF.
6. 3-Oxohexanoyl-[acp] => (3R)-3-Hydroxyhexanoyl-[acyl-carrier protein]. (3R)-3-Hydroxyhexanoyl-[acyl-carrier protein] + NADP+ <=> 3-Oxohexanoyl-[acp] + NADPH + H+ (R04953, EC 1.1.1.100). Catalysed by 3-oxoacyl-[acyl-carrier protein] reductase: fabG.
7. (3R)-3-Hydroxyhexanoyl-[acyl-carrier protein] => trans-Hex-2-enoyl-[acp]. (3R)-3-Hydroxyhexanoyl-[acyl-carrier protein] <=> trans-Hex-2-enoyl-[acp] + H2O (R04954, EC 4.2.1.59). Catalysed by UDP-3-O-[3-hydroxymyristoyl] N-acetylglucosamine deacetylase / 3-hydroxyacyl-[acyl-carrier-protein] dehydratase: lpxC_fabZ.
8. trans-Hex-2-enoyl-[acp] => Hexanoyl-[acp]. Hexanoyl-[acp] + NAD+ <=> trans-Hex-2-enoyl-[acp] + NADH + H+ (R04955, EC 1.3.1.9). Catalysed by enoyl-[acyl-carrier protein] reductase I: fabI. Alternatively: Hexanoyl-[acp] + NADP+ <=> trans-Hex-2-enoyl-[acp] + NADPH + H+ (R04956, EC 1.3.1.10). Catalysed by enoyl-[acyl-carrier protein] reductase I: fabI.
9. Hexanoyl-[acp] + Malonyl-[acyl-carrier protein] => 3-Oxooctanoyl-[acp]. Hexanoyl-[acp] + Malonyl-[acyl-carrier protein] <=> 3-Oxooctanoyl-[acp] + CO2 + Acyl-carrier protein (R04957, EC 2.3.1.179). Catalysed by 3-oxoacyl-[acyl-carrier-protein] synthase II: fabF.
10. 3-Oxooctanoyl-[acp] => (3R)-3-Hydroxyoctanoyl-[acyl-carrier protein]. (3R)-3-Hydroxyoctanoyl-[acyl-carrier protein] + NADP+ <=> 3-Oxooctanoyl-[acp] + NADPH + H+ (R04536, EC 1.1.1.100). Catalysed by 3-oxoacyl-[acyl-carrier protein] reductase: fabG.
11. (3R)-3-Hydroxyoctanoyl-[acyl-carrier protein] => trans-Oct-2-enoyl-[acp]. (3R)-3-Hydroxyoctanoyl-[acyl-carrier protein] <=> trans-Oct-2-enoyl-[acp] + H2O (R04537, EC 4.2.1.59). Catalysed by UDP-3-O-[3-hydroxymyristoyl] N-acetylglucosamine deacetylase / 3-hydroxyacyl-[acyl-carrier-protein] dehydratase: lpxC_fabZ.
12. trans-Oct-2-enoyl-[acp] => Octanoyl-[acp]. Octanoyl-[acp] + NAD+ <=> trans-Oct-2-enoyl-[acp] + NADH + H+ (R04958, EC 1.3.1.9). Catalysed by enoyl-[acyl-carrier protein] reductase I: fabI. Alternatively: Octanoyl-[acp] + NADP+ <=> trans-Oct-2-enoyl-[acp] + NADPH + H+ (R04959, EC 1.3.1.10). Catalysed by enoyl-[acyl-carrier protein] reductase I: fabI.
13. Octanoyl-[acp] + Malonyl-[acyl-carrier protein] => 3-Oxodecanoyl-[acp]. Octanoyl-[acp] + Malonyl-[acyl-carrier protein] <=> 3-Oxodecanoyl-[acp] + CO2 + Acyl-carrier protein (R04960, EC 2.3.1.179). Catalysed by 3-oxoacyl-[acyl-carrier-protein] synthase II: fabF.
14. 3-Oxodecanoyl-[acp] => (3R)-3-Hydroxydecanoyl-[acyl-carrier protein]. (3R)-3-Hydroxydecanoyl-[acyl-carrier protein] + NADP+ <=> 3-Oxodecanoyl-[acp] + NADPH (R04534, EC 1.1.1.100). Catalysed by 3-oxoacyl-[acyl-carrier protein] reductase: fabG.
15. (3R)-3-Hydroxydecanoyl-[acyl-carrier protein] => trans-Dec-2-enoyl-[acp]. (3R)-3-Hydroxydecanoyl-[acyl-carrier protein] <=> trans-Dec-2-enoyl-[acp] + H2O (R04535, EC 4.2.1.59). Catalysed by UDP-3-O-[3-hydroxymyristoyl] N-acetylglucosamine deacetylase / 3-hydroxyacyl-[acyl-carrier-protein] dehydratase: lpxC_fabZ.
16. trans-Dec-2-enoyl-[acp] => Decanoyl-[acp]. Decanoyl-[acp] + NAD+ <=> trans-Dec-2-enoyl-[acp] + NADH + H+ (R04961, EC 1.3.1.9). Catalysed by enoyl-[acyl-carrier protein] reductase I: fabI. Alternatively: Decanoyl-[acp] + NADP+ <=> trans-Dec-2-enoyl-[acp] + NADPH + H+ (R04962, EC 1.3.1.10). Catalysed by enoyl-[acyl-carrier protein] reductase I: fabI.
17. Decanoyl-[acp] + Malonyl-[acyl-carrier protein] => 3-Oxododecanoyl-[acp]. Decanoyl-[acp] + Malonyl-[acyl-carrier protein] <=> 3-Oxododecanoyl-[acp] + CO2 + Acyl-carrier protein (R04963, EC 2.3.1.179). Catalysed by 3-oxoacyl-[acyl-carrier-protein] synthase II: fabF.
18. 3-Oxododecanoyl-[acp] => (3R)-3-Hydroxydodecanoyl-[acyl-carrier protein]. (3R)-3-Hydroxydodecanoyl-[acyl-carrier protein] + NADP+ <=> 3-Oxododecanoyl-[acp] + NADPH + H+ (R04964, EC 1.1.1.100). Catalysed by 3-oxoacyl-[acyl-carrier protein] reductase: fabG.
19. (3R)-3-Hydroxydodecanoyl-[acyl-carrier protein] => trans-Dodec-2-enoyl-[acp]. (3R)-3-Hydroxydodecanoyl-[acyl-carrier protein] <=> trans-Dodec-2-enoyl-[acp] + H2O (R04965, EC 4.2.1.59). Catalysed by UDP-3-O-[3-hydroxymyristoyl] N-acetylglucosamine deacetylase / 3-hydroxyacyl-[acyl-carrier-protein] dehydratase: lpxC_fabZ.
20. trans-Dodec-2-enoyl-[acp] => Dodecanoyl-[acyl-carrier protein]. Dodecanoyl-[acyl-carrier protein] + NAD+ <=> trans-Dodec-2-enoyl-[acp] + NADH + H+ (R04724, EC 1.3.1.9). Catalysed by enoyl-[acyl-carrier protein] reductase I: fabI. Alternatively: Dodecanoyl-[acyl-carrier protein] + NADP+ <=> trans-Dodec-2-enoyl-[acp] + NADPH + H+ (R04725, EC 1.3.1.10). Catalysed by enoyl-[acyl-carrier protein] reductase I: fabI.
21. Dodecanoyl-[acyl-carrier protein] + Malonyl-[acyl-carrier protein] => 3-Oxotetradecanoyl-[acp]. Dodecanoyl-[acyl-carrier protein] + Malonyl-[acyl-carrier protein] <=> 3-Oxotetradecanoyl-[acp] + CO2 + Acyl-carrier protein (R04726, EC 2.3.1.179). Catalysed by 3-oxoacyl-[acyl-carrier-protein] synthase II: fabF.
22. 3-Oxotetradecanoyl-[acp] => (3R)-3-Hydroxytetradecanoyl-[acyl-carrier protein]. (3R)-3-Hydroxytetradecanoyl-[acyl-carrier protein] + NADP+ <=> 3-Oxotetradecanoyl-[acp] + NADPH + H+ (R04566, EC 1.1.1.100). Catalysed by 3-oxoacyl-[acyl-carrier protein] reductase: fabG.
23. (3R)-3-Hydroxytetradecanoyl-[acyl-carrier protein] => trans-Tetradec-2-enoyl-[acp]. (3R)-3-Hydroxytetradecanoyl-[acyl-carrier protein] <=> trans-Tetradec-2-enoyl-[acp] + H2O (R04568, EC 4.2.1.59). Catalysed by UDP-3-O-[3-hydroxymyristoyl] N-acetylglucosamine deacetylase / 3-hydroxyacyl-[acyl-carrier-protein] dehydratase: lpxC_fabZ.
24. trans-Tetradec-2-enoyl-[acp] => Tetradecanoyl-[acp]. Tetradecanoyl-[acp] + NAD+ <=> trans-Tetradec-2-enoyl-[acp] + NADH + H+ (R04966, EC 1.3.1.9). Catalysed by enoyl-[acyl-carrier protein] reductase I: fabI. Alternatively: Tetradecanoyl-[acp] + NADP+ <=> trans-Tetradec-2-enoyl-[acp] + NADPH + H+ (R04967, EC 1.3.1.10). Catalysed by enoyl-[acyl-carrier protein] reductase I: fabI.
25. Tetradecanoyl-[acp] + Malonyl-[acyl-carrier protein] => 3-Oxohexadecanoyl-[acp]. Tetradecanoyl-[acp] + Malonyl-[acyl-carrier protein] <=> 3-Oxohexadecanoyl-[acp] + CO2 + Acyl-carrier protein (R04968, EC 2.3.1.179). Catalysed by 3-oxoacyl-[acyl-carrier-protein] synthase II: fabF.
26. 3-Oxohexadecanoyl-[acp] => (3R)-3-Hydroxypalmitoyl-[acyl-carrier protein]. (3R)-3-Hydroxypalmitoyl-[acyl-carrier protein] + NADP+ <=> 3-Oxohexadecanoyl-[acp] + NADPH + H+ (R04543, EC 1.1.1.100). Catalysed by 3-oxoacyl-[acyl-carrier protein] reductase: fabG.
27. (3R)-3-Hydroxypalmitoyl-[acyl-carrier protein] => trans-Hexadec-2-enoyl-[acp]. (3R)-3-Hydroxypalmitoyl-[acyl-carrier protein] <=> trans-Hexadec-2-enoyl-[acp] + H2O (R04544, EC 4.2.1.59). Catalysed by UDP-3-O-[3-hydroxymyristoyl] N-acetylglucosamine deacetylase / 3-hydroxyacyl-[acyl-carrier-protein] dehydratase: lpxC_fabZ.
28. trans-Hexadec-2-enoyl-[acp] => Hexadecanoyl-[acp]. Hexadecanoyl-[acp] + NAD+ <=> trans-Hexadec-2-enoyl-[acp] + NADH + H+ (R04969, EC 1.3.1.9). Catalysed by enoyl-[acyl-carrier protein] reductase I: fabI. Alternatively: Hexadecanoyl-[acp] + NADP+ <=> trans-Hexadec-2-enoyl-[acp] + NADPH + H+ (R04970, EC 1.3.1.10). Catalysed by enoyl-[acyl-carrier protein] reductase I: fabI.

## Reaction sequence 2 (genes listed for only part of it)
1. Acetyl-CoA => Malonyl-CoA. ATP + Acetyl-CoA + HCO3- <=> ADP + Orthophosphate + Malonyl-CoA (R00742, EC 6.4.1.2). Catalysed by acetyl-CoA carboxylase, biotin carboxylase subunit: accC (CT0157); acetyl-CoA carboxylase carboxyl transferase subunit alpha: accA (CT0161); acetyl-CoA carboxylase carboxyl transferase subunit beta: accD (CT1555); acetyl-CoA carboxylase biotin carboxyl carrier protein: accB (CT0158).
2. Malonyl-CoA => Malonyl-[acyl-carrier protein]. Malonyl-CoA + Acyl-carrier protein <=> CoA + Malonyl-[acyl-carrier protein] (R01626, EC 2.3.1.39). Catalysed by [acyl-carrier-protein] S-malonyltransferase: fabD (CT2115).
3. From the substrate of step 1: Acetyl-CoA => Acetyl-[acyl-carrier protein]. Reaction R01624. No gene is listed for this step.
4. Acetyl-[acyl-carrier protein] + Malonyl-[acyl-carrier protein] => Acetoacetyl-[acp]. Reaction R04355 (fabF), as in step 1 of reaction sequence 1.
Alternative to steps 3-4: Acetyl-CoA + Malonyl-[acyl-carrier protein] => Acetoacetyl-[acp]. Acetyl-CoA + Malonyl-[acyl-carrier protein] <=> Acetoacetyl-[acp] + CoA + CO2 (R10707, EC 2.3.1.180). Catalysed by 3-oxoacyl-[acyl-carrier-protein] synthase III: fabH (CT2114).

## Further reactions
Hexadecanoic acid => Palmitoyl-CoA. ATP + Hexadecanoic acid + CoA <=> AMP + Palmitoyl-CoA + Diphosphate (R01280, EC 6.2.1.3). Catalysed by long-chain-fatty-acid---CoA ligase: fadD (CT0046), CT1156.
Hexadecanoyl-[acp] => 3-Oxostearoyl-[acp]. Hexadecanoyl-[acp] + Malonyl-[acyl-carrier protein] <=> 3-Oxostearoyl-[acp] + Acyl-carrier protein + CO2 (R07762, EC 2.3.1.179). Catalysed by 3-oxoacyl-[acyl-carrier-protein] synthase II: fabF.
3-Oxostearoyl-[acp] => (3R)-3-Hydroxyoctadecanoyl-[acyl-carrier protein]. 3-Oxostearoyl-[acp] + NADPH + H+ <=> (3R)-3-Hydroxyoctadecanoyl-[acyl-carrier protein] + NADP+ (R07763, EC 1.1.1.100). Catalysed by 3-oxoacyl-[acyl-carrier protein] reductase: fabG.
(2E)-Octadecenoyl-[acp] => Octadecanoyl-[acyl-carrier protein]. (2E)-Octadecenoyl-[acp] + NADH + H+ <=> Octadecanoyl-[acyl-carrier protein] + NAD+ (R07765, EC 1.3.1.9). Catalysed by enoyl-[acyl-carrier protein] reductase I: fabI.

Name of this pathway: Fatty acid metabolism - Chlorobaculum tepidum
KEGG pathway cte01212
Class: Pathway map

## Modules complete in this genome
beta-Oxidation, acyl-CoA synthesis (M00086)
Fatty acid biosynthesis, initiation (M00082)
Fatty acid biosynthesis, elongation (M00083)

## Related pathways
Citrate cycle (TCA cycle)
